Pathway: Biosynthesis of cofactors - Azospirillum thiophilum (part 1 of 2)
KEGG pathway ati01240
Organism: Azospirillum thiophilum (Prokaryotes > Bacteria > Alphaproteobacteria > Azospirillum)
Derived from the reference map by orthology, which does not show that the pathway is active here.
Class: Pathway map

## Cobalamin biosynthesis, cobyrinate a,c-diamide => cobalamin (module M00122, complete in this genome)
Step 1: Cob(II)yrinate a,c diamide => Adenosyl cobyrinate a,c diamide. 2 ATP + 2 Cob(II)yrinate a,c diamide + [Reduced NADPH---hemoprotein reductase] <=> 2 Triphosphate + 2 Adenosyl cobyrinate a,c diamide + [Oxidized NADPH---hemoprotein reductase] (R12184, EC 2.5.1.17). Catalysed by cob(I)alamin adenosyltransferase: AL072_30065; cob(I)alamin adenosyltransferase: AL072_12775.
Step 2: Adenosyl cobyrinate a,c diamide => Adenosyl cobyrinate hexaamide. Adenosyl cobyrinate a,c diamide + 4 L-Glutamine + 4 ATP + 4 H2O <=> Adenosyl cobyrinate hexaamide + 4 L-Glutamate + 4 Orthophosphate + 4 ADP (R05225, EC 6.3.5.10). Catalysed by adenosylcobyric acid synthase: AL072_12770.
Step 3: Adenosyl cobyrinate hexaamide => Adenosyl cobinamide. ATP + Adenosyl cobyrinate hexaamide + (R)-1-Aminopropan-2-ol <=> ADP + Orthophosphate + Adenosyl cobinamide (R07302, EC 6.3.1.10). Catalysed by cobalamin biosynthesis protein CobC: AL072_13005; adenosylcobinamide-phosphate synthase: AL072_00965, AL072_13010.
Step 4: Adenosyl cobinamide => Adenosyl cobinamide phosphate. Adenosyl cobinamide + ATP <=> Adenosyl cobinamide phosphate + ADP (R05221, EC 2.7.1.156). Catalysed by adenosylcobinamide kinase / adenosylcobinamide-phosphate guanylyltransferase: AL072_12780. Alternatively: Adenosyl cobinamide + GTP <=> Adenosyl cobinamide phosphate + GDP (R06558, EC 2.7.1.156). Catalysed by adenosylcobinamide kinase / adenosylcobinamide-phosphate guanylyltransferase: AL072_12780.
  Alternative to steps 3-4: Adenosyl cobyrinate hexaamide => Adenosyl cobinamide phosphate. Adenosyl cobyrinate hexaamide + D-1-Aminopropan-2-ol O-phosphate + ATP <=> Adenosyl cobinamide phosphate + ADP + Orthophosphate (R06529, EC 6.3.1.10). Catalysed by cobalamin biosynthesis protein CobC: AL072_13005; adenosylcobinamide-phosphate synthase: AL072_00965, AL072_13010.
Step 5: Adenosyl cobinamide phosphate => Adenosine-GDP-cobinamide. Adenosyl cobinamide phosphate + GTP <=> Adenosine-GDP-cobinamide + Diphosphate (R05222, EC 2.7.7.62). Catalysed by adenosylcobinamide kinase / adenosylcobinamide-phosphate guanylyltransferase: AL072_12780.
Step 6: New starting compound: Dimethylbenzimidazole => N1-(5-Phospho-alpha-D-ribosyl)-5,6-dimethylbenzimidazole. Nicotinate D-ribonucleotide + Dimethylbenzimidazole <=> Nicotinate + N1-(5-Phospho-alpha-D-ribosyl)-5,6-dimethylbenzimidazole + H+ (R04148, EC 2.4.2.21). Catalysed by nicotinate-nucleotide--dimethylbenzimidazole phosphoribosyltransferase: AL072_01860.
Step 7: N1-(5-Phospho-alpha-D-ribosyl)-5,6-dimethylbenzimidazole => alpha-Ribazole. N1-(5-Phospho-alpha-D-ribosyl)-5,6-dimethylbenzimidazole + H2O <=> alpha-Ribazole + Orthophosphate (R04594, EC 3.1.3.73). Catalysed by alpha-ribazole phosphatase: AL072_06920.
Step 8: Adenosine-GDP-cobinamide + alpha-Ribazole => Cobamide coenzyme. Cobamide coenzyme + GMP <=> Adenosine-GDP-cobinamide + alpha-Ribazole (R05223, EC 2.7.8.26). Catalysed by adenosylcobinamide-GDP ribazoletransferase: AL072_06925.

## Pyrimidine ribonucleotide biosynthesis, UMP => UDP/UTP,CDP/CTP (module M00052, complete in this genome)
Step 1: UMP <=> UDP. ATP + UMP <=> ADP + UDP (R00158, EC 2.7.4.22). Catalysed by uridylate kinase: pyrH (AL072_12690).
Step 2: UDP <=> UTP. ATP + UDP <=> ADP + UTP (R00156, EC 2.7.4.6). Catalysed by nucleoside-diphosphate kinase: ndk (AL072_10725).
Step 3: UTP => CTP. ATP + UTP + Ammonia <=> ADP + Orthophosphate + CTP (R00571, EC 6.3.4.2). Catalysed by CTP synthase: AL072_12880. Alternatively: ATP + UTP + L-Glutamine + H2O <=> ADP + Orthophosphate + CTP + L-Glutamate (R00573, EC 6.3.4.2). Catalysed by CTP synthase: AL072_12880.
Step 4: CTP <=> CDP. ATP + CDP <=> ADP + CTP (R00570, EC 2.7.4.6). Catalysed by nucleoside-diphosphate kinase: ndk.

## Pantothenate biosynthesis, valine/L-aspartate => pantothenate (module M00119, complete in this genome)
Step 1: L-Valine <=> 3-Methyl-2-oxobutanoic acid. L-Valine + 2-Oxoglutarate <=> 3-Methyl-2-oxobutanoic acid + L-Glutamate (R01214, EC 2.6.1.42). Catalysed by branched-chain amino acid aminotransferase: AL072_05235, AL072_14685.
Step 2: 3-Methyl-2-oxobutanoic acid => 2-Dehydropantoate. 5,10-Methylenetetrahydrofolate + 3-Methyl-2-oxobutanoic acid + H2O <=> Tetrahydrofolate + 2-Dehydropantoate (R01226, EC 2.1.2.11). Catalysed by 3-methyl-2-oxobutanoate hydroxymethyltransferase: AL072_14005.
Step 3: 2-Dehydropantoate => (R)-Pantoate. (R)-Pantoate + NADP+ <=> 2-Dehydropantoate + NADPH + H+ (R02472, EC 1.1.1.169). Catalysed by 2-dehydropantoate 2-reductase: AL072_15175, AL072_20845, AL072_22070, AL072_30285.
Step 4: New starting compound: L-Aspartate => beta-Alanine. L-Aspartate <=> beta-Alanine + CO2 (R00489, EC 4.1.1.11). Catalysed by aspartate 1-decarboxylase: AL072_22180.
Step 5: (R)-Pantoate + beta-Alanine => Pantothenate. ATP + (R)-Pantoate + beta-Alanine <=> AMP + Diphosphate + Pantothenate (R02473, EC 6.3.2.1). Catalysed by pantoate--beta-alanine ligase: AL072_22705.

## Coenzyme A biosynthesis, pantothenate => CoA (module M00120, complete in this genome)
Step 1: Pantothenate => D-4'-Phosphopantothenate. ATP + Pantothenate <=> ADP + D-4'-Phosphopantothenate (R03018, EC 2.7.1.33). Catalysed by type III pantothenate kinase: AL072_08260.
Step 2: D-4'-Phosphopantothenate => (R)-4'-Phosphopantothenoyl-L-cysteine. CTP + D-4'-Phosphopantothenate + L-Cysteine <=> CMP + Diphosphate + (R)-4'-Phosphopantothenoyl-L-cysteine (R04231, EC 6.3.2.5). Catalysed by phosphopantothenoylcysteine decarboxylase / phosphopantothenate---cysteine ligase: AL072_04115.
Step 3: (R)-4'-Phosphopantothenoyl-L-cysteine => Pantetheine 4'-phosphate. (R)-4'-Phosphopantothenoyl-L-cysteine <=> Pantetheine 4'-phosphate + CO2 (R03269, EC 4.1.1.36). Catalysed by phosphopantothenoylcysteine decarboxylase / phosphopantothenate---cysteine ligase: AL072_04115.
Step 4: Pantetheine 4'-phosphate => Dephospho-CoA. ATP + Pantetheine 4'-phosphate <=> Diphosphate + Dephospho-CoA (R03035, EC 2.7.7.3). Catalysed by pantetheine-phosphate adenylyltransferase: AL072_12815.
Step 5: Dephospho-CoA => CoA. ATP + Dephospho-CoA <=> ADP + CoA (R00130, EC 2.7.1.24). Catalysed by dephospho-CoA kinase: AL072_04535.

## Molybdenum cofactor biosynthesis, GTP => molybdenum cofactor (module M00880, complete in this genome)
Step 1: GTP => (8S)-3',8-Cyclo-7,8-dihydroguanosine 5'-triphosphate. GTP + S-Adenosyl-L-methionine + Reduced acceptor <=> (8S)-3',8-Cyclo-7,8-dihydroguanosine 5'-triphosphate + 5'-Deoxyadenosine + L-Methionine + Acceptor (R09394, EC 4.1.99.22). Catalysed by GTP 3',8-cyclase: AL072_00745.
Step 2: (8S)-3',8-Cyclo-7,8-dihydroguanosine 5'-triphosphate => Precursor Z. (8S)-3',8-Cyclo-7,8-dihydroguanosine 5'-triphosphate + H2O <=> Precursor Z + Diphosphate (R11372, EC 4.6.1.17). Catalysed by cyclic pyranopterin monophosphate synthase: moaC (AL072_11610).
Step 3: Precursor Z => Molybdopterin. Precursor Z + 2 Thiocarboxy-[sulfur-carrier protein] <=> Molybdopterin + 2 Sulfur-carrier protein (R09395, EC 2.8.1.12). Catalysed by molybdopterin synthase catalytic subunit: AL072_12375.
Step 4: Molybdopterin => Adenylated molybdopterin. ATP + Molybdopterin <=> Diphosphate + Adenylated molybdopterin (R09726, EC 2.7.7.75). Catalysed by molybdopterin adenylyltransferase: AL072_28750; molybdopterin adenylyltransferase: AL072_17315.
Step 5: Adenylated molybdopterin => Molybdoenzyme molybdenum cofactor. Adenylated molybdopterin + Molybdate <=> Molybdoenzyme molybdenum cofactor + AMP + H2O (R09735, EC 2.10.1.1). Catalysed by molybdopterin molybdotransferase: AL072_06840, AL072_06845, AL072_10025, AL072_11605, AL072_12385.

## Adenine ribonucleotide biosynthesis, IMP => ADP,ATP (module M00049, complete in this genome)
Step 1: IMP => N6-(1,2-Dicarboxyethyl)-AMP. GTP + IMP + L-Aspartate <=> GDP + Orthophosphate + N6-(1,2-Dicarboxyethyl)-AMP (R01135, EC 6.3.4.4). Catalysed by adenylosuccinate synthase: AL072_15800.
Step 2: N6-(1,2-Dicarboxyethyl)-AMP => AMP. N6-(1,2-Dicarboxyethyl)-AMP <=> Fumarate + AMP (R01083, EC 4.3.2.2). Catalysed by adenylosuccinate lyase: AL072_01025.
Step 3: AMP => ADP. ATP + AMP <=> 2 ADP (R00127, EC 2.7.4.3). Catalysed by adenylate kinase: AL072_01370.
Step 4: ADP => ATP. ATP + NDP <=> ADP + Nucleoside triphosphate (R00331, EC 2.7.4.6). Catalysed by nucleoside-diphosphate kinase: ndk.

## Lipoic acid biosynthesis, plants and bacteria, octanoyl-ACP => dihydrolipoyl-E2/H (module M00881, complete in this genome)
Step 1: Octanoyl-[acp] => [Lipoyl-carrier protein E2]-N6-octanoyl-L-lysine. Octanoyl-[acp] + Lipoyl-carrier protein E2 <=> [Lipoyl-carrier protein E2]-N6-octanoyl-L-lysine + Acyl-carrier protein (R12427, EC 2.3.1.181). Catalysed by lipoyl(octanoyl) transferase: AL072_06245.
Step 2: [Lipoyl-carrier protein E2]-N6-octanoyl-L-lysine => Enzyme N6-(dihydrolipoyl)lysine. [Lipoyl-carrier protein E2]-N6-octanoyl-L-lysine + [Fe-S] cluster scaffold protein carrying a [4Fe-4S]2+ cluster + 2 S-Adenosyl-L-methionine + 2 Reduced [2Fe-2S] ferredoxin + 8 H+ <=> Enzyme N6-(dihydrolipoyl)lysine + [Fe-S] cluster scaffold protein + 2 Hydrogen sulfide + 4 Fe2+ + 2 L-Methionine + 2 5'-Deoxyadenosine + 2 Oxidized [2Fe-2S] ferredoxin (R12423, EC 2.8.1.8). Catalysed by lipoyl synthase: AL072_00355, AL072_12235.
Step 3: From the substrate of step 1: Octanoyl-[acp] => [Glycine cleavage system H]-N6-octanoyl-L-lysine. Octanoyl-[acp] + Glycine cleavage system H <=> [Glycine cleavage system H]-N6-octanoyl-L-lysine + Acyl-carrier protein (R12428, EC 2.3.1.181). Catalysed by lipoyl(octanoyl) transferase: AL072_06245.
Step 4: [Glycine cleavage system H]-N6-octanoyl-L-lysine => Dihydrolipoylprotein. [Glycine cleavage system H]-N6-octanoyl-L-lysine + [Fe-S] cluster scaffold protein carrying a [4Fe-4S]2+ cluster + 2 S-Adenosyl-L-methionine + 2 Reduced [2Fe-2S] ferredoxin + 8 H+ <=> Dihydrolipoylprotein + [Fe-S] cluster scaffold protein + 2 Hydrogen sulfide + 4 Fe2+ + 2 L-Methionine + 2 5'-Deoxyadenosine + 2 Oxidized [2Fe-2S] ferredoxin (R12424, EC 2.8.1.8). Catalysed by lipoyl synthase: AL072_00355, AL072_12235.

## Glutathione biosynthesis, glutamate => glutathione (module M00118, complete in this genome)
Step 1: L-Glutamate => gamma-L-Glutamyl-L-cysteine. ATP + L-Glutamate + L-Cysteine <=> ADP + Orthophosphate + gamma-L-Glutamyl-L-cysteine (R00894, EC 6.3.2.2). Catalysed by glutamate---cysteine ligase: AL072_00535.
Step 2: gamma-L-Glutamyl-L-cysteine => Glutathione. ATP + gamma-L-Glutamyl-L-cysteine + Glycine <=> ADP + Orthophosphate + Glutathione (R00497, EC 6.3.2.3). Catalysed by glutathione synthase: AL072_04970.

## Cobalamin biosynthesis, anaerobic, uroporphyrinogen III => sirohydrochlorin => cobyrinate a,c-diamide (module M00924, partly present)
Step 1: Uroporphyrinogen III => Precorrin 2. 2 S-Adenosyl-L-methionine + Uroporphyrinogen III <=> 2 S-Adenosyl-L-homocysteine + Precorrin 2 (R03194, EC 2.1.1.107). Catalysed by uroporphyrin-III C-methyltransferase: AL072_25375, AL072_31240.
Step 2: Precorrin 2 => Sirohydrochlorin. Precorrin 2 + NAD+ <=> Sirohydrochlorin + NADH + H+ (R03947, EC 1.3.1.76). Catalysed by precorrin-2 dehydrogenase: AL072_00165.
Step 3: Sirohydrochlorin => Cobalt-sirohydrochlorin. Reaction R05807. No gene is listed for this step.
Step 4: Cobalt-sirohydrochlorin => Cobalt-factor III. Cobalt-sirohydrochlorin + S-Adenosyl-L-methionine <=> Cobalt-factor III + S-Adenosyl-L-homocysteine (R05808, EC 2.1.1.151). Catalysed by precorrin-2/cobalt-factor-2 C20-methyltransferase: AL072_25340.
Step 5: Cobalt-factor III => Cobalt-precorrin 4. S-Adenosyl-L-methionine + Cobalt-factor III + Reduced acceptor <=> S-Adenosyl-L-homocysteine + Cobalt-precorrin 4 + Acceptor (R11580, EC 2.1.1.272). Catalysed by precorrin-3B C17-methyltransferase / cobalt-factor III methyltransferase: AL072_25345.
Step 6: Cobalt-precorrin 4 => Cobalt-precorrin 5A. Cobalt-precorrin 4 + S-Adenosyl-L-methionine <=> Cobalt-precorrin 5A + S-Adenosyl-L-homocysteine (R05810, EC 2.1.1.271). Catalysed by precorrin-4/cobalt-precorrin-4 C11-methyltransferase: AL072_25365.
Step 7: Cobalt-precorrin 5A => Cobalt-precorrin 5B. Cobalt-precorrin 5A + H2O <=> Cobalt-precorrin 5B + Acetaldehyde (R07772, EC 3.7.1.12). Catalysed by cobalt-precorrin 5A hydrolase: AL072_25360.
Step 8: Cobalt-precorrin 5B => Cobalt-precorrin 6. Cobalt-precorrin 5B + S-Adenosyl-L-methionine <=> Cobalt-precorrin 6 + S-Adenosyl-L-homocysteine (R07773, EC 2.1.1.195). Catalysed by cobalt-precorrin-5B (C1)-methyltransferase: AL072_25370.
Step 9: Cobalt-precorrin 6 => Cobalt-dihydro-precorrin 6. Cobalt-precorrin 6 + NADH + H+ <=> Cobalt-dihydro-precorrin 6 + NAD+ (R05812, EC 1.3.1.106). Catalysed by precorrin-6A/cobalt-precorrin-6A reductase: AL072_25350.
Step 10: Cobalt-dihydro-precorrin 6 => Cobalt-precorrin 7. Cobalt-dihydro-precorrin 6 + S-Adenosyl-L-methionine <=> Cobalt-precorrin 7 + S-Adenosyl-L-homocysteine + CO2 (R07774, EC 2.1.1.196). Catalysed by precorrin-6B C5,15-methyltransferase / cobalt-precorrin-6B C5,C15-methyltransferase: AL072_25355.
Step 11: Cobalt-precorrin 7 => Cobalt-precorrin 8. Cobalt-precorrin 7 + S-Adenosyl-L-methionine <=> Cobalt-precorrin 8 + S-Adenosyl-L-homocysteine (R07775, EC 2.1.1.289). Catalysed by precorrin-6B C5,15-methyltransferase / cobalt-precorrin-6B C5,C15-methyltransferase: AL072_25355.
Step 12: Cobalt-precorrin 8 <=> Cobyrinate (R05814, EC 5.4.99.60). Catalysed by precorrin-8X/cobalt-precorrin-8 methylmutase: cobH (AL072_25335).
Step 13: Cobyrinate => Cob(II)yrinate a,c diamide. Cobyrinate + 2 L-Glutamine + 2 ATP + 2 H2O <=> Cob(II)yrinate a,c diamide + 2 L-Glutamate + 2 ADP + 2 Orthophosphate (R05815, EC 6.3.5.11). Catalysed by cobyrinic acid a,c-diamide synthase: AL072_25380.

## Heme biosynthesis, plants and bacteria, glutamate => heme (module M00121, partly present)
Step 1: L-Glutamate => L-Glutamyl-tRNA(Glu). tRNA(Glu) + L-Glutamate + ATP <=> L-Glutamyl-tRNA(Glu) + Diphosphate + AMP (R05578, EC 6.1.1.17). Catalysed by glutamyl-tRNA synthetase: AL072_07505, AL072_12600.
Step 2: L-Glutamyl-tRNA(Glu) => (S)-4-Amino-5-oxopentanoate. L-Glutamyl-tRNA(Glu) + NADPH + H+ <=> (S)-4-Amino-5-oxopentanoate + tRNA(Glu) + NADP+ (R04109, EC 1.2.1.70). Catalysed by glutamyl-tRNA reductase: AL072_03690.
Step 3: (S)-4-Amino-5-oxopentanoate => 5-Aminolevulinate. Reaction R02272. No gene is listed for this step.
Step 4: 5-Aminolevulinate => Porphobilinogen. 2 5-Aminolevulinate <=> Porphobilinogen + 2 H2O (R00036, EC 4.2.1.24). Catalysed by porphobilinogen synthase: AL072_11695.
Step 5: Porphobilinogen => Hydroxymethylbilane. 4 Porphobilinogen + H2O <=> Hydroxymethylbilane + 4 Ammonia (R00084, EC 2.5.1.61). Catalysed by hydroxymethylbilane synthase: AL072_06015.
Step 6: Hydroxymethylbilane => Uroporphyrinogen III. Hydroxymethylbilane <=> Uroporphyrinogen III + H2O (R03165, EC 4.2.1.75). Catalysed by uroporphyrinogen-III synthase: AL072_06010, AL072_29670.
Step 7: Uroporphyrinogen III => Coproporphyrinogen III. Uroporphyrinogen III <=> Coproporphyrinogen III + 4 CO2 (R03197, EC 4.1.1.37). Catalysed by uroporphyrinogen decarboxylase: AL072_04555.
Step 8: Coproporphyrinogen III => Protoporphyrinogen IX. Coproporphyrinogen III + Oxygen <=> Protoporphyrinogen IX + 2 CO2 + 2 H2O (R03220, EC 1.3.3.3). Catalysed by coproporphyrinogen III oxidase: AL072_14820. Alternatively: Coproporphyrinogen III + 2 S-Adenosyl-L-methionine <=> Protoporphyrinogen IX + 2 CO2 + 2 L-Methionine + 2 5'-Deoxyadenosine (R06895, EC 1.3.98.3). Catalysed by oxygen-independent coproporphyrinogen III oxidase: AL072_05550.
Step 9: Protoporphyrinogen IX => Protoporphyrin. Protoporphyrinogen IX + 3 Acceptor <=> Protoporphyrin + 3 Reduced acceptor (R12605, EC 1.3.99.-). Catalysed by protoporphyrinogen IX oxidase: AL072_04565, AL072_11300, AL072_17920.
Step 10: Protoporphyrin => Heme. Protoporphyrin + Fe2+ <=> Heme + 2 H+ (R00310, EC 4.98.1.1). Catalysed by protoporphyrin/coproporphyrin ferrochelatase: AL072_04560.

## Cobalamin biosynthesis, aerobic, uroporphyrinogen III => precorrin 2 => cobyrinate a,c-diamide (module M00925, partly present)
Step 1: Uroporphyrinogen III => Precorrin 2. Reaction R03194 (AL072_25375, AL072_31240), as in step 1 of module M00924.
Step 2: Precorrin 2 => Precorrin 3A. S-Adenosyl-L-methionine + Precorrin 2 <=> S-Adenosyl-L-homocysteine + Precorrin 3A + H+ (R03948, EC 2.1.1.130). Catalysed by precorrin-2/cobalt-factor-2 C20-methyltransferase: AL072_25340.
Step 3: Precorrin 3A => Precorrin 3B. Precorrin 3A + Oxygen + NADH + H+ <=> Precorrin 3B + NAD+ + H2O (R05217, EC 1.14.13.83). Catalysed by precorrin-3B synthase: AL072_25330.
Step 4: Precorrin 3B => Precorrin 4. S-Adenosyl-L-methionine + Precorrin 3B <=> S-Adenosyl-L-homocysteine + Precorrin 4 (R05180, EC 2.1.1.131). Catalysed by precorrin-3B C17-methyltransferase / cobalt-factor III methyltransferase: AL072_25345.
Step 5: Precorrin 4 => Precorrin 5. S-Adenosyl-L-methionine + Precorrin 4 <=> S-Adenosyl-L-homocysteine + Precorrin 5 (R05181, EC 2.1.1.133). Catalysed by precorrin-4/cobalt-precorrin-4 C11-methyltransferase: AL072_25365.
Step 6: Precorrin 5 => Precorrin 6X. Reaction R05219. No gene is listed for this step.
Step 7: Precorrin 6X => Precorrin 6Y. Precorrin 6Y + NADP+ <=> Precorrin 6X + NADPH + H+ (R05150, EC 1.3.1.54). Catalysed by precorrin-6A/cobalt-precorrin-6A reductase: AL072_25350.
Step 8: Precorrin 6Y => Precorrin 8X. 2 S-Adenosyl-L-methionine + Precorrin 6Y <=> 2 S-Adenosyl-L-homocysteine + Precorrin 8X + CO2 (R05149, EC 2.1.1.132). Catalysed by precorrin-6B C5,15-methyltransferase / cobalt-precorrin-6B C5,C15-methyltransferase: AL072_25355.
Step 9: Precorrin 8X <=> Hydrogenobyrinate (R05177, EC 5.4.99.61). Catalysed by precorrin-8X/cobalt-precorrin-8 methylmutase: cobH.
Step 10: Hydrogenobyrinate => Hydrogenobyrinate a,c diamide. Hydrogenobyrinate + 2 L-Glutamine + 2 ATP + 2 H2O <=> Hydrogenobyrinate a,c diamide + 2 Orthophosphate + 2 L-Glutamate + 2 ADP (R05224, EC 6.3.5.9). Catalysed by cobyrinic acid a,c-diamide synthase: AL072_25380.
Step 11: Hydrogenobyrinate a,c diamide => Cob(II)yrinate a,c diamide. Hydrogenobyrinate a,c diamide + Cobalt ion + ATP + H2O <=> Cob(II)yrinate a,c diamide + Orthophosphate + ADP + H+ (R05227, EC 6.6.1.2). Catalysed by cobaltochelatase CobN: AL072_25325; cobaltochelatase CobS: AL072_04190; cobaltochelatase CobT: AL072_04195.

## Riboflavin biosynthesis, plants and bacteria, GTP => riboflavin/FMN/FAD (module M00125, partly present)
Step 1: GTP => 2,5-Diamino-6-(5-phospho-D-ribosylamino)pyrimidin-4(3H)-one. GTP + 4 H2O <=> Formate + 2,5-Diamino-6-(5-phospho-D-ribosylamino)pyrimidin-4(3H)-one + 2 Orthophosphate (R00425, EC 3.5.4.25). Catalysed by GTP cyclohydrolase II: AL072_03140, AL072_22230; 3,4-dihydroxy 2-butanone 4-phosphate synthase / GTP cyclohydrolase II: AL072_09350.
Step 2: 2,5-Diamino-6-(5-phospho-D-ribosylamino)pyrimidin-4(3H)-one => 5-Amino-6-(5'-phosphoribosylamino)uracil. 2,5-Diamino-6-(5-phospho-D-ribosylamino)pyrimidin-4(3H)-one + H2O <=> 5-Amino-6-(5'-phosphoribosylamino)uracil + Ammonia (R03459, EC 3.5.4.26). Catalysed by diaminohydroxyphosphoribosylaminopyrimidine deaminase / 5-amino-6-(5-phosphoribosylamino)uracil reductase: AL072_09360.
Step 3: 5-Amino-6-(5'-phosphoribosylamino)uracil => 5-Amino-6-(5'-phospho-D-ribitylamino)uracil. 5-Amino-6-(5'-phospho-D-ribitylamino)uracil + NADP+ <=> 5-Amino-6-(5'-phosphoribosylamino)uracil + NADPH + H+ (R03458, EC 1.1.1.193). Catalysed by diaminohydroxyphosphoribosylaminopyrimidine deaminase / 5-amino-6-(5-phosphoribosylamino)uracil reductase: AL072_09360.
Step 4: 5-Amino-6-(5'-phospho-D-ribitylamino)uracil => 5-Amino-6-(1-D-ribitylamino)uracil. Reaction R07280. No gene is listed for this step.
Step 5: New starting compound: D-Ribulose 5-phosphate => L-3,4-Dihydroxybutan-2-one 4-phosphate. D-Ribulose 5-phosphate <=> L-3,4-Dihydroxybutan-2-one 4-phosphate + Formate (R07281, EC 4.1.99.12). Catalysed by 3,4-dihydroxy 2-butanone 4-phosphate synthase / GTP cyclohydrolase II: AL072_09350.
Step 6: 5-Amino-6-(1-D-ribitylamino)uracil + L-3,4-Dihydroxybutan-2-one 4-phosphate => 6,7-Dimethyl-8-(D-ribityl)lumazine. 5-Amino-6-(1-D-ribitylamino)uracil + L-3,4-Dihydroxybutan-2-one 4-phosphate <=> 6,7-Dimethyl-8-(D-ribityl)lumazine + 2 H2O + Orthophosphate (R04457, EC 2.5.1.78). Catalysed by 6,7-dimethyl-8-ribityllumazine synthase: AL072_09345, AL072_21540.
Step 7: 6,7-Dimethyl-8-(D-ribityl)lumazine => Riboflavin. 2 6,7-Dimethyl-8-(D-ribityl)lumazine <=> Riboflavin + 5-Amino-6-(1-D-ribitylamino)uracil (R00066, EC 2.5.1.9). Catalysed by riboflavin synthase: AL072_09355.
Step 8: Riboflavin => FMN. ATP + Riboflavin <=> ADP + FMN (R00549, EC 2.7.1.26). Catalysed by riboflavin kinase / FMN adenylyltransferase: AL072_01260.
Step 9: FMN => FAD. ATP + FMN <=> Diphosphate + FAD (R00161, EC 2.7.7.2). Catalysed by riboflavin kinase / FMN adenylyltransferase: AL072_01260.

## Pimeloyl-ACP biosynthesis, BioC-BioH pathway, malonyl-ACP => pimeloyl-ACP (module M00572, partly present)
Step 1: Malonyl-[acyl-carrier protein] => Malonyl-[acp] methyl ester. Reaction R09543. No gene is listed for this step.
Step 2: Malonyl-[acp] methyl ester => 3-Ketoglutaryl-[acp] methyl ester. Malonyl-[acp] methyl ester + Malonyl-[acyl-carrier protein] <=> 3-Ketoglutaryl-[acp] methyl ester + CO2 + Acyl-carrier protein (R10115, EC 2.3.1.179, 2.3.1.41). Catalysed by 3-oxoacyl-[acyl-carrier-protein] synthase I: AL072_18370; 3-oxoacyl-[acyl-carrier-protein] synthase II: AL072_04860, AL072_11410, AL072_18385.
Step 3: 3-Ketoglutaryl-[acp] methyl ester => 3-Hydroxyglutaryl-[acp] methyl ester. 3-Ketoglutaryl-[acp] methyl ester + NADPH + H+ <=> 3-Hydroxyglutaryl-[acp] methyl ester + NADP+ (R10116, EC 1.1.1.100). Catalysed by 3-oxoacyl-[acyl-carrier protein] reductase: AL072_11400, AL072_13165, AL072_15625, fabG (AL072_18380), AL072_18905, AL072_19635, fabG (AL072_22105), fabG (AL072_25065), AL072_25990, AL072_30340.
Step 4: 3-Hydroxyglutaryl-[acp] methyl ester => Enoylglutaryl-[acp] methyl ester. 3-Hydroxyglutaryl-[acp] methyl ester <=> Enoylglutaryl-[acp] methyl ester + H2O (R10117, EC 4.2.1.59). Catalysed by 3-hydroxyacyl-[acyl-carrier-protein] dehydratase: AL072_12650.
Step 5: Enoylglutaryl-[acp] methyl ester => Glutaryl-[acp] methyl ester. Enoylglutaryl-[acp] methyl ester + NADPH + H+ <=> Glutaryl-[acp] methyl ester + NADP+ (R10118, EC 1.3.1.10). Catalysed by enoyl-[acyl-carrier protein] reductase I: AL072_08020, AL072_09205.
Step 6: Glutaryl-[acp] methyl ester => 3-Ketopimeloyl-[acp] methyl ester. Glutaryl-[acp] methyl ester + Malonyl-[acyl-carrier protein] <=> 3-Ketopimeloyl-[acp] methyl ester + CO2 + Acyl-carrier protein (R10119, EC 2.3.1.179, 2.3.1.41). Catalysed by 3-oxoacyl-[acyl-carrier-protein] synthase I: AL072_18370; 3-oxoacyl-[acyl-carrier-protein] synthase II: AL072_04860, AL072_11410, AL072_18385.
Step 7: 3-Ketopimeloyl-[acp] methyl ester => 3-Hydroxypimeloyl-[acp] methyl ester. 3-Ketopimeloyl-[acp] methyl ester + NADPH + H+ <=> 3-Hydroxypimeloyl-[acp] methyl ester + NADP+ (R10120, EC 1.1.1.100). Catalysed by 3-oxoacyl-[acyl-carrier protein] reductase: AL072_11400, AL072_13165, AL072_15625, fabG, AL072_18905, AL072_19635, AL072_25990, AL072_30340.
Step 8: 3-Hydroxypimeloyl-[acp] methyl ester => Enoylpimeloyl-[acp] methyl ester. 3-Hydroxypimeloyl-[acp] methyl ester <=> Enoylpimeloyl-[acp] methyl ester + H2O (R10121, EC 4.2.1.59). Catalysed by 3-hydroxyacyl-[acyl-carrier-protein] dehydratase: AL072_12650.
Step 9: Enoylpimeloyl-[acp] methyl ester => Pimeloyl-[acyl-carrier protein] methyl ester. Enoylpimeloyl-[acp] methyl ester + NADPH + H+ <=> Pimeloyl-[acyl-carrier protein] methyl ester + NADP+ (R10122, EC 1.3.1.10). Catalysed by enoyl-[acyl-carrier protein] reductase I: AL072_08020, AL072_09205.
Step 10: Pimeloyl-[acyl-carrier protein] methyl ester => Pimeloyl-[acyl-carrier protein]. Reaction R09725. No gene is listed for this step.

## Ubiquinone biosynthesis, prokaryotes, chorismate (+ polyprenyl-PP) => ubiquinol (module M00117, partly present)
Step 1: Chorismate <=> 4-Hydroxybenzoate. Reaction R01302. No gene is listed for this step.
